ModelinRefCondition_2dhp (SystemsBioinformatics/cbmpy): Porphyrin and chlorophyll metabolism
Organism: an organism or community that the file does not name
19 reactions.
The model file names no subsystems; reactions are grouped by the subsystem or pathway that their identifiers have in BiGG, VMH, KEGG or MetaCyc, so a group may be only a fragment of its pathway.

1. precorrin-6A reductase, EC 1.3.1.54
   H+ + NADPH + Precorrin 6A → NADP+ + Precorrin 6B  (cytosol)

2. precorrin-6Y C5,15-methyltransferase (decarboxylating), EC 2.1.1.132
   2 S-Adenosyl-L-methionine + Precorrin 6B → 2 H+ + CO2 + 2 S-Adenosyl-L-homocysteine + Precorrin 8  (cytosol)

3. Hydrogenobyrinate  <=> Hydrogenobyrinate a,c diamide
   2 ATP + H2O + 2 L-Glutamine + Reduced ferredoxin + Hydrogenobyrinate → 2 ADP + H+ + Diphosphate + 2 L-Glutamate + Oxidized ferredoxin + Hydrogenobyrinate a,c diamide  (cytosol)

4. chlorophyll a synthase, EC 2.5.1.62
   H+ + Chlorophyllide a + Phytyl diphosphate → Diphosphate + Chlorophyll a  (cytosol)

5. precorrin-2 C20-methyltransferase, EC 2.1.1.130
   S-Adenosyl-L-methionine + dihydrosirohydrochlorin → H+ + S-Adenosyl-L-homocysteine + Precorrin 3 A  (cytosol)

6. Precorrin 3A + Oxygen <=> Precorrin 3B
   H+ + 0.5 O2 + Precorrin 3 A → Precorrin 3B  (cytosol)

7. precorrin-3B C17-methyltransferase, EC 2.1.1.131
   S-Adenosyl-L-methionine + Precorrin 3B → 3 H+ + S-Adenosyl-L-homocysteine + Precorrin 4  (cytosol)

8. precorrin-4 C11-methyltransferase, EC 2.1.1.133
   S-Adenosyl-L-methionine + Precorrin 4 → H+ + S-Adenosyl-L-homocysteine + Precorrin 5  (cytosol)

9. cob(I)yrinic acid a,c-diamide adenosyltransferase, EC 2.5.1.17
   ATP + H+ + Cob(I)yrinate a,c diamide → Adenosyl cobyrinate diamide + Inorganic triphosphate  (cytosol)

10. uroporphyrinogen decarboxylase (uroporphyrinogen I), EC 4.1.1.37
   4 H+ + Uroporphyrinogen I → 4 CO2 + Coproporphyrinogen I  (cytosol)

11. Mg-protoporphyrin IX magnesium-lyase, EC 6.6.1.1
   ATP + H2O + Protoporphyrin + magnesium ⇌ ADP + 3 H+ + Phosphate + Magnesium protoporphyrin  (cytosol)

12. S-adenosyl-L-methionine_magnesium-protoporphyrin-IX O-methyltransferase, EC 2.1.1.11
   S-Adenosyl-L-methionine + Magnesium protoporphyrin → S-Adenosyl-L-homocysteine + Magnesium protoporphyrin monomethyl ester  (cytosol)

13. magnesium-protoporphyrin-IX 13-monomethyl ester,NADPH_h2o oxidoreductase (hydroxylating)
   H2O + NADP+ + Magnesium protoporphyrin monomethyl ester → H+ + NADPH + 13(1)-Hydroxy-magnesium-protoporphyrin IX 13-monomethyl ester  (cytosol)

14. magnesium-protoporphyrin-IX 13-monomethyl ester,NADPH_oxygen oxidoreductase (hydroxylating), EC 1.14.13.81
   H+ + O2 + NADPH + 13(1)-Hydroxy-magnesium-protoporphyrin IX 13-monomethyl ester → 2 H2O + NADP+ + 13(1)-Oxo-magnesium-protoporphyrin IX 13-monomethyl ester  (cytosol)

15. magnesium-protoporphyrin-IX 13-monomethyl ester NADPH_oxygen oxidoreductase (hydroxylating), EC 1.14.13.81
   H+ + O2 + NADPH + 13(1)-Oxo-magnesium-protoporphyrin IX 13-monomethyl ester → 2 H2O + NADP+ + Divinylprotochlorophyllide  (cytosol)

16. divinyl protochlorophyllide a 8-vinyl-reductase, EC 1.3.1.75
   H+ + NADPH + Divinylprotochlorophyllide → NADP+ + Protochlorophyllide  (cytosol)

17. magnesium-protoporphyrin-IX 13-monomethyl ester,NADPH
   NADP+ + 13(1)-Oxo-magnesium-protoporphyrin IX 13-monomethyl ester → H+ + NADPH + Divinylprotochlorophyllide  (cytosol)

18. magnesium-protoporphyrin-IX 13-monomethyl ester,NADPH
   NADP+ + 13(1)-Hydroxy-magnesium-protoporphyrin IX 13-monomethyl ester → H+ + NADPH + 13(1)-Oxo-magnesium-protoporphyrin IX 13-monomethyl ester  (cytosol)

19. magnesium-protoporphyrin-IX 13-monomethyl ester,NADPH_oxygen oxidoreductase (hydroxylating), EC 1.14.13.81
   H+ + O2 + NADPH + Magnesium protoporphyrin monomethyl ester → H2O + NADP+ + 13(1)-Hydroxy-magnesium-protoporphyrin IX 13-monomethyl ester  (cytosol)